Pyruvate metabolism in Escherichia coli (genome 562.59170)
Subsystem of BiGGr 562_59170, a genome-scale metabolic model of Escherichia coli (genome 562.59170). It holds 9 reactions and 34 genes.
The model file names no subsystems; reactions are grouped by the subsystem or pathway that their identifiers have in BiGG, VMH, KEGG or MetaCyc, so a group may be only a fragment of its pathway.

- acetate + ATP(4-) ⇌ acetyl phosphate(2-) + ADP(3-) in the cytosol. acetate kinase (EC 2.7.2.1, 2.7.2.15), encoded by PCLCEADO_04285 or PCLCEADO_00323 or PCLCEADO_03469. Rhea 11352.
- acetyl-CoA(4-) + phosphate ⇌ acetyl phosphate(2-) + coenzyme A(4-) in the cytosol. phosphotransacetylase (EC 2.3.1.8), encoded by PCLCEADO_04284 or PCLCEADO_04147. Rhea 19521.
- acetaldehyde + coenzyme A(4-) + NAD(1-) ⇌ acetyl-CoA(4-) + hydron + NADH(2-) in the cytosol. acetaldehyde dehydrogenase (acetylating) (EC 1.2.1.10), encoded by PCLCEADO_01854 or PCLCEADO_00959. Rhea 23288.
- ethanol + NAD(1-) ⇌ acetaldehyde + hydron + NADH(2-) in the cytosol. alcohol dehydrogenase (ethanol) (EC 1.1.1.1, 1.1.1.71), encoded by PCLCEADO_00959 or PCLCEADO_00665. Rhea 25290.
- hydron + oxaloacetate(2-) → CO2 + pyruvate in the cytosol. oxaloacetate decarboxylase (EC 1.1.1.38, 1.1.1.40, 4.1.1.3), encoded by PCLCEADO_00322. Rhea 15641.
- coenzyme A(4-) + pyruvate → acetyl-CoA(4-) + formate in the cytosol. pyruvate formate lyase (EC 2.3.1.54), encoded by (PCLCEADO_01275 and PCLCEADO_01274) or (PCLCEADO_01275 and PCLCEADO_03470) or (PCLCEADO_02633 and PCLCEADO_02632) or (PCLCEADO_01275 and PCLCEADO_01274 and PCLCEADO_04019). Rhea 11844.
- formate + hydron → CO2 + dihydrogen in the cytosol. Formate-hydrogen lyase, encoded by (PCLCEADO_02495 and PCLCEADO_04111 and PCLCEADO_04113 and PCLCEADO_04115 and PCLCEADO_04119 and PCLCEADO_04118 and PCLCEADO_04114 and PCLCEADO_04110 and PCLCEADO_04112 and PCLCEADO_04116 and PCLCEADO_04120) or (PCLCEADO_02495 and PCLCEADO_03905 and PCLCEADO_03904 and PCLCEADO_03903 and PCLCEADO_03907 and PCLCEADO_03906 and PCLCEADO_03908). Rhea 27610. Closed in the default model.
- (R)-lactate + NAD(1-) ⇌ hydron + NADH(2-) + pyruvate in the cytosol. D-lactate dehydrogenase (EC 1.1.1.28), encoded by PCLCEADO_00763. Rhea 16369.
- acetate + ATP(4-) + coenzyme A(4-) → acetyl-CoA(4-) + adenosine 5'-monophosphate(2-) + diphosphate(3-) in the cytosol. acetyl-CoA synthetase (EC 6.2.1.1), encoded by PCLCEADO_02506. Rhea 23176.

Genes: PCLCEADO_01854, PCLCEADO_00959, PCLCEADO_02506, PCLCEADO_01275, PCLCEADO_01274, PCLCEADO_03470, PCLCEADO_02633, PCLCEADO_02632, PCLCEADO_04019, PCLCEADO_04284, PCLCEADO_04147, PCLCEADO_04285, PCLCEADO_00323, PCLCEADO_03469, PCLCEADO_00665, PCLCEADO_00322, PCLCEADO_02495, PCLCEADO_04111, PCLCEADO_04113, PCLCEADO_04115, PCLCEADO_04119, PCLCEADO_04118, PCLCEADO_04114, PCLCEADO_04110, PCLCEADO_04112, PCLCEADO_04116, PCLCEADO_04120, PCLCEADO_03905, PCLCEADO_03904, PCLCEADO_03903, PCLCEADO_03907, PCLCEADO_03906, PCLCEADO_03908, PCLCEADO_00763